Propionibacterium avidum 44067 (epalanques/MSBHH): Lipopolysaccharide biosynthesis
Organism: Cutibacterium avidum 44067
30 reactions and 3 genes.

- phosphate + Sucrose <=> D-Glucose 1-phosphate + D-Fructose in the cytosol. Glucosyltransferase IV, reversible (EC 2.4.1.-), encoded by g.30858.CDS.1494.
- pyruvate + D-Arabinose => 3-Deoxy-D-manno-2-octulosonate in the cytosol. 3-Deoxy-D-manno-octulosonate synthase (EC 4.1.2.23), encoded by unknown gene.
- CTP + 3-Deoxy-D-manno-2-octulosonate => Diphosphate + CMP-3-deoxy-D-manno-octulosonate in the cytosol. 3-deoxy-manno-octulosonate cytidylyltransferase (EC 2.7.7.38), encoded by g.30858.CDS.7.
- CMP-3-deoxy-D-manno-octulosonate + KDO-lipid IV(A) <=> H+ + CMP + KDO(2)-lipid IV(A) in the cytosol. 3-deoxy-D-manno-octulosonic acid transferase (EC 2.4.99.13), encoded by unknown gene.
- Dodecanoyl-ACP (n-C12:0ACP) + KDO(2)-lipid IV(A) => acyl carrier protein + KDO(2)-lipid IV(A) with laurate in the cytosol. Endotoxin Synthesis (lauroyl transferase) (EC 2.3.1.-), encoded by unknown gene.
- Myristoyl-ACP (n-C14:0ACP) + KDO(2)-lipid IV(A) with laurate => acyl carrier protein + KDO(2)-lipid (A) in the cytosol. Endotoxin Synthesis (myristoyl transferase) (EC 2.3.1.-), encoded by unknown gene.
- ADP-L-glycero-D-manno-heptose + KDO(2)-lipid (A) => H+ + ADP + heptosyl-kdo2-lipidA in the cytosol. heptosyltransferase I (LPS core synthesis) (EC 2.4.1.-), encoded by unknown gene.
- ADP-L-glycero-D-manno-heptose + heptosyl-kdo2-lipidA => H+ + ADP + heptosyl-heptosyl-kdo2-lipidA in the cytosol. heptosyltransferase II (LPS core synthesis) (EC 2.4.1.-), encoded by unknown gene.
- ATP + heptosyl-heptosyl-kdo2-lipidA => H+ + ADP + phospho-heptosyl-heptosyl-kdo2-lipidA in the cytosol. LPS heptose kinase I (LPS core synthesis) (EC 2.7.1.166), encoded by unknown gene.
- ADP-L-glycero-D-manno-heptose + phospho-heptosyl-heptosyl-kdo2-lipidA => H+ + ADP + heptosyl-phospho-heptosyl-heptosyl-kdo2-lipidA in the cytosol. heptosyltransferase III (LPS core synthesis) (EC 2.4.1.-), encoded by unknown gene.
- ATP + heptosyl-phospho-heptosyl-heptosyl-kdo2-lipidA => H+ + ADP + phospho-heptosyl-phospho-heptosyl-heptosyl-kdo2-lipidA in the cytosol. LPS heptose kinase II (LPS core synthesis) (EC 2.7.1.167), encoded by unknown gene.
- CMP-3-deoxy-D-manno-octulosonate + phospho-heptosyl-phospho-heptosyl-heptosyl-kdo2-lipidA => H+ + CMP + kdo-phospho-heptosyl-phospho-heptosyl-heptosyl-kdo2-lipidA in the cytosol. 3-deoxy-D-manno-octulosonic acid transferase III (LPS core biosynthesis) (EC 2.4.99.12), encoded by unknown gene.
- kdo-phospho-heptosyl-phospho-heptosyl-heptosyl-kdo2-lipidA + dTDP-L-rhamnose => H+ + dTDP + inner core oligosaccharide lipid A (E coli) in the cytosol. rhamnosyltransferase I (LPS core biosynthesis) (EC 2.4.1.-), encoded by unknown gene.
- UDPglucose + inner core oligosaccharide lipid A (E coli) => H+ + glucosyl-inner core oligosaccharide lipid A + UDP in the cytosol. glucosyltransferase I (LPS core synthesis) (EC 2.4.1.-), encoded by unknown gene.
- glucosyl-inner core oligosaccharide lipid A + UDPglucose => H+ + galactosyl-glucosyl-inner core oligosaccharide lipid A + UDP in the cytosol. galactosyltransferase I (LPS core synthesis) (EC 2.4.1.-), encoded by unknown gene.
- UDPglucose + galactosyl-glucosyl-inner core oligosaccharide lipid A => H+ + UDP + glucosyl-galactosyl-glucosyl-inner core oligosaccharide lipid A in the cytosol. glucosyltransferase II (LPS core synthesis) (EC 2.4.1.-), encoded by unknown gene.
- UDPglucose + glucosyl-galactosyl-glucosyl-inner core oligosaccharide lipid A => H+ + UDP + glucosyl-glucosyl-galactosyl-glucosyl-inner core oligosaccharide lipid A in the cytosol. glucosyltransferase III (LPS core synthesis) (EC 2.4.1.-), encoded by unknown gene.
- ADP-L-glycero-D-manno-heptose + glucosyl-glucosyl-galactosyl-glucosyl-inner core oligosaccharide lipid A => H+ + ADP + core oligosaccharide lipid A in the cytosol. heptosyltransferase IV (LPS core synthesis) (EC 2.4.1.56), encoded by unknown gene.
- CMP-3-deoxy-D-manno-octulosonate + 2,3,23-Tetrakis(beta-hydroxymyristoyl)-D-glucosaminyl-1,6-beta-D-glucosamine 1,4-bisphosphate => H+ + KDO-lipid IV(A) + CMP in the cytosol. 3-deoxy-D-manno-octulosonic acid transferase (EC 2.4.99.12), encoded by unknown gene.
- Sedoheptulose 7-phosphate <=> D-Glycero-D-manno-heptose 7-phosphate in the cytosol. sedoheptulose 7-phosphate isomerase (reversible) (EC 5.3.1.-), encoded by unknown gene.
- ATP + D-Glycero-D-manno-heptose 7-phosphate => H+ + ADP + D-Glycero-D-manno-heptose 1,7-bisphosphate in the cytosol. D-glycero-D-manno-heptose 7-phosphate kinase (EC 2.7.1.167, 2.7.7.70), encoded by unknown gene.
- H2O + D-Glycero-D-manno-heptose 1,7-bisphosphate => phosphate + D-Glycero-D-manno-heptose 1-phosphate in the cytosol. D-glycero-D-manno-heptose 1,7-bisphosphate phosphatase (EC 3.1.3.82, 3.1.3.83), encoded by unknown gene.
- H+ + ATP + D-Glycero-D-manno-heptose 1-phosphate => Diphosphate + ADP-D-glycero-D-manno-heptose in the cytosol. D-glycero-D-manno-hepose 1-phosphate adenyltransferase (EC 2.7.1.167, 2.7.7.70), encoded by unknown gene.
- ADP-D-glycero-D-manno-heptose => ADP-L-glycero-D-manno-heptose in the cytosol. ADP-D-glycero-D-manno-heptose epimerase (EC 5.1.3.20), encoded by unknown gene.
- H+ + NADPH + dTDP-4-dehydro-6-deoxy-L-mannose(2-) <=> NADP+ + dTDP-L-rhamnose in the cytosol. dTDP-4-dehydrorhamnose reductase, reversible (EC 1.1.1.133), encoded by g.30858.CDS.1128 or g.30858.CDS.1128.
- H2O + UDP-3-O-(3-hydroxytetradecanoyl)-N-acetylglucosamine => acetate + UDP-3-O-(3-hydroxytetradecanoyl)-D-glucosamine in the cytosol. UDP-3-O-acetylglucosamine deacetylase (EC 3.5.1.108), encoded by unknown gene.
- (R)-3-Hydroxytetradecanoyl-[acyl-carrier protein] + UDP-3-O-(3-hydroxytetradecanoyl)-D-glucosamine => H+ + acyl carrier protein + UDP-2,3-bis(3-hydroxytetradecanoyl)glucosamine in the cytosol. UDP-3-O-(3-hydroxymyristoyl)glucosamine acyltransferase (EC 2.3.1.191), encoded by unknown gene.
- 2,3-Bis(3-hydroxytetradecanoyl)-beta-D-glucosaminyl 1-phosphate + UDP-2,3-bis(3-hydroxytetradecanoyl)glucosamine => H+ + UDP + Lipid A Disaccharide in the cytosol. Lipid A disaccaride synthase (EC 2.4.1.182), encoded by unknown gene.
- ATP + Lipid A Disaccharide => H+ + ADP + 2,3,23-Tetrakis(beta-hydroxymyristoyl)-D-glucosaminyl-1,6-beta-D-glucosamine 1,4-bisphosphate in the cytosol. Tetraacyldisaccharide 4kinase (EC 2.7.1.130), encoded by unknown gene.
- H2O + UDP-2,3-bis(3-hydroxytetradecanoyl)glucosamine => 2 H+ + UMP + 2,3-Bis(3-hydroxytetradecanoyl)-beta-D-glucosaminyl 1-phosphate in the cytosol. UDP-sugar hydrolase (EC 3.6.1.45), encoded by unknown gene.